Leukotriene metabolism in Homo sapiens (part 2 of 6)
Subsystem of ecModel_batch (SysBioChalmers/EnzymeConstrained_humanModels), a genome-scale metabolic model of Homo sapiens. It holds 1015 reactions and 124 genes.

181. (reversible) (No12) (HMR_1120_REVNo12)
   2.8935e-08 prot_O15217 [extracellular] + pmet_HMR_1120_REV [mitochondria] -> 12-keto-LTB4 [mitochondria] + GSH [mitochondria]
   Genes: GSTA4

182. (reversible) (No13) (HMR_1120_REVNo13)
   2.8935e-08 prot_Q9Y2Q3 [extracellular] + pmet_HMR_1120_REV [mitochondria] -> 12-keto-LTB4 [mitochondria] + GSH [mitochondria]
   Genes: GSTK1

183. (reversible) (No14) (HMR_1120_REVNo14)
   2.8935e-08 prot_P28161 [extracellular] + pmet_HMR_1120_REV [mitochondria] -> 12-keto-LTB4 [mitochondria] + GSH [mitochondria]
   Genes: GSTM2

184. (reversible) (arm) (arm_HMR_1124_REV)
   12-oxo-c-LTB3 + H+ + NADPH -> pmet_HMR_1124_REV  (mitochondria)
   Genes: DHRS4 or CBR1 or CBR3

185. (reversible) (No1) (HMR_1124_REVNo1)
   1.5518e-06 prot_Q9BTZ2 [extracellular] + pmet_HMR_1124_REV [mitochondria] -> 10,11-dihydro-12R-hydroxy-LTC4 [mitochondria] + NADP+ [mitochondria]
   Genes: DHRS4

186. (arm) (arm_HMR_1124)
   10,11-dihydro-12R-hydroxy-LTC4 + NADP+ -> pmet_HMR_1124  (mitochondria)
   Genes: DHRS4 or CBR1 or CBR3

187. (No1) (HMR_1124No1)
   1.1431e-06 prot_Q9BTZ2 [extracellular] + pmet_HMR_1124 [mitochondria] -> 12-oxo-c-LTB3 [mitochondria] + H+ [mitochondria] + NADPH [mitochondria]
   Genes: DHRS4

188. (No2) (HMR_1124No2)
   1.1431e-06 prot_P16152 [extracellular] + pmet_HMR_1124 [mitochondria] -> 12-oxo-c-LTB3 [mitochondria] + H+ [mitochondria] + NADPH [mitochondria]
   Genes: CBR1

189. (No3) (HMR_1124No3)
   1.1431e-06 prot_O75828 [extracellular] + pmet_HMR_1124 [mitochondria] -> 12-oxo-c-LTB3 [mitochondria] + H+ [mitochondria] + NADPH [mitochondria]
   Genes: CBR3

190. (reversible) (No2) (HMR_1124_REVNo2)
   1.5518e-06 prot_P16152 [extracellular] + pmet_HMR_1124_REV [mitochondria] -> 10,11-dihydro-12R-hydroxy-LTC4 [mitochondria] + NADP+ [mitochondria]
   Genes: CBR1

191. (reversible) (No3) (HMR_1124_REVNo3)
   1.5518e-06 prot_O75828 [extracellular] + pmet_HMR_1124_REV [mitochondria] -> 10,11-dihydro-12R-hydroxy-LTC4 [mitochondria] + NADP+ [mitochondria]
   Genes: CBR3

192. (No2) (HMR_1120No2)
   2.0276e-07 prot_P09211 [extracellular] + pmet_HMR_1120 [mitochondria] -> 12-oxo-c-LTB3 [mitochondria]
   Genes: GSTP1

193. (No3) (HMR_1120No3)
   2.0276e-07 prot_Q99735 [extracellular] + pmet_HMR_1120 [mitochondria] -> 12-oxo-c-LTB3 [mitochondria]
   Genes: MGST2

194. (No4) (HMR_1120No4)
   2.0276e-07 prot_O43708 [extracellular] + pmet_HMR_1120 [mitochondria] -> 12-oxo-c-LTB3 [mitochondria]
   Genes: GSTZ1

195. (No5) (HMR_1120No5)
   2.0276e-07 prot_P0CG30 [extracellular] + pmet_HMR_1120 [mitochondria] -> 12-oxo-c-LTB3 [mitochondria]
   Genes: GSTT2B

196. (No6) (HMR_1120No6)
   2.0276e-07 prot_P09488 [extracellular] + pmet_HMR_1120 [mitochondria] -> 12-oxo-c-LTB3 [mitochondria]
   Genes: GSTM1

197. (No7) (HMR_1120No7)
   2.0276e-07 prot_P21266 [extracellular] + pmet_HMR_1120 [mitochondria] -> 12-oxo-c-LTB3 [mitochondria]
   Genes: GSTM3

198. (No8) (HMR_1120No8)
   2.0276e-07 prot_O14880 [extracellular] + pmet_HMR_1120 [mitochondria] -> 12-oxo-c-LTB3 [mitochondria]
   Genes: MGST3

199. (No9) (HMR_1120No9)
   3.7037e-06 prot_O14684 [extracellular] + pmet_HMR_1120 [mitochondria] -> 12-oxo-c-LTB3 [mitochondria]
   Genes: PTGES

200. (No10) (HMR_1120No10)
   2.0276e-07 prot_P78417 [extracellular] + pmet_HMR_1120 [mitochondria] -> 12-oxo-c-LTB3 [mitochondria]
   Genes: GSTO1

201. (No11) (HMR_1120No11)
   2.0276e-07 prot_Q03013 [extracellular] + pmet_HMR_1120 [mitochondria] -> 12-oxo-c-LTB3 [mitochondria]
   Genes: GSTM4

202. (No12) (HMR_1120No12)
   2.0276e-07 prot_O15217 [extracellular] + pmet_HMR_1120 [mitochondria] -> 12-oxo-c-LTB3 [mitochondria]
   Genes: GSTA4

203. (No13) (HMR_1120No13)
   2.0276e-07 prot_Q9Y2Q3 [extracellular] + pmet_HMR_1120 [mitochondria] -> 12-oxo-c-LTB3 [mitochondria]
   Genes: GSTK1

204. (No14) (HMR_1120No14)
   2.0276e-07 prot_P28161 [extracellular] + pmet_HMR_1120 [mitochondria] -> 12-oxo-c-LTB3 [mitochondria]
   Genes: GSTM2

205. (No2) (HMR_1101No2)
   1.1292e-06 prot_P16152 [extracellular] + pmet_HMR_1101 [mitochondria] -> 12-keto-LTB4 [mitochondria] + H+ [mitochondria] + NADH [mitochondria]
   Genes: CBR1

206. (No3) (HMR_1101No3)
   1.1292e-06 prot_O75828 [extracellular] + pmet_HMR_1101 [mitochondria] -> 12-keto-LTB4 [mitochondria] + H+ [mitochondria] + NADH [mitochondria]
   Genes: CBR3

207. (arm) (arm_HMR_1102)
   leukotriene B4 + NADP+ -> pmet_HMR_1102  (mitochondria)
   Genes: DHRS4 or CBR1 or CBR3

208. (No1) (HMR_1102No1)
   1.1431e-06 prot_Q9BTZ2 [extracellular] + pmet_HMR_1102 [mitochondria] -> 12-keto-LTB4 [mitochondria] + H+ [mitochondria] + NADPH [mitochondria]
   Genes: DHRS4

209. (No2) (HMR_1102No2)
   1.1431e-06 prot_P16152 [extracellular] + pmet_HMR_1102 [mitochondria] -> 12-keto-LTB4 [mitochondria] + H+ [mitochondria] + NADPH [mitochondria]
   Genes: CBR1

210. (No3) (HMR_1102No3)
   1.1431e-06 prot_O75828 [extracellular] + pmet_HMR_1102 [mitochondria] -> 12-keto-LTB4 [mitochondria] + H+ [mitochondria] + NADPH [mitochondria]
   Genes: CBR3

211. (arm) (arm_HMR_1103)
   leukotriene B4 + NAD+ -> pmet_HMR_1103  (endoplasmic reticulum)
   Genes: DHRS4 or CBR1 or CBR3

212. (No1) (HMR_1103No1)
   1.1292e-06 prot_Q9BTZ2 [extracellular] + pmet_HMR_1103 [endoplasmic reticulum] -> 12-keto-LTB4 [endoplasmic reticulum] + H+ [endoplasmic reticulum] + NADH [endoplasmic reticulum]
   Genes: DHRS4

213. (arm) (arm_HMR_1121)
   12-keto-LTB4 + GSH -> pmet_HMR_1121  (endoplasmic reticulum)
   Genes: MGST1 or GSTP1 or MGST2 or GSTZ1 or GSTT2B or GSTM1 or GSTM3 or MGST3 or PTGES or GSTO1 or GSTM4 or GSTA4 or GSTK1 or GSTM2

214. (No1) (HMR_1121No1)
   2.0276e-07 prot_P10620 [extracellular] + pmet_HMR_1121 [endoplasmic reticulum] -> 12-oxo-c-LTB3 [endoplasmic reticulum]
   Genes: MGST1

215. (reversible) (arm) (arm_HMR_1121_REV)
   12-oxo-c-LTB3 -> pmet_HMR_1121_REV  (endoplasmic reticulum)
   Genes: MGST1 or GSTP1 or MGST2 or GSTZ1 or GSTT2B or GSTM1 or GSTM3 or MGST3 or PTGES or GSTO1 or GSTM4 or GSTA4 or GSTK1 or GSTM2

216. (reversible) (No1) (HMR_1121_REVNo1)
   2.8935e-08 prot_P10620 [extracellular] + pmet_HMR_1121_REV [endoplasmic reticulum] -> 12-keto-LTB4 [endoplasmic reticulum] + GSH [endoplasmic reticulum]
   Genes: MGST1

217. (reversible) (No2) (HMR_1121_REVNo2)
   2.8935e-08 prot_P09211 [extracellular] + pmet_HMR_1121_REV [endoplasmic reticulum] -> 12-keto-LTB4 [endoplasmic reticulum] + GSH [endoplasmic reticulum]
   Genes: GSTP1

218. (reversible) (No3) (HMR_1121_REVNo3)
   2.8935e-08 prot_Q99735 [extracellular] + pmet_HMR_1121_REV [endoplasmic reticulum] -> 12-keto-LTB4 [endoplasmic reticulum] + GSH [endoplasmic reticulum]
   Genes: MGST2

219. (reversible) (No4) (HMR_1121_REVNo4)
   2.8935e-08 prot_O43708 [extracellular] + pmet_HMR_1121_REV [endoplasmic reticulum] -> 12-keto-LTB4 [endoplasmic reticulum] + GSH [endoplasmic reticulum]
   Genes: GSTZ1

220. (reversible) (No5) (HMR_1121_REVNo5)
   2.8935e-08 prot_P0CG30 [extracellular] + pmet_HMR_1121_REV [endoplasmic reticulum] -> 12-keto-LTB4 [endoplasmic reticulum] + GSH [endoplasmic reticulum]
   Genes: GSTT2B

221. (reversible) (No6) (HMR_1121_REVNo6)
   2.8935e-08 prot_P09488 [extracellular] + pmet_HMR_1121_REV [endoplasmic reticulum] -> 12-keto-LTB4 [endoplasmic reticulum] + GSH [endoplasmic reticulum]
   Genes: GSTM1

222. (reversible) (No7) (HMR_1121_REVNo7)
   2.8935e-08 prot_P21266 [extracellular] + pmet_HMR_1121_REV [endoplasmic reticulum] -> 12-keto-LTB4 [endoplasmic reticulum] + GSH [endoplasmic reticulum]
   Genes: GSTM3

223. (reversible) (No8) (HMR_1121_REVNo8)
   2.8935e-08 prot_O14880 [extracellular] + pmet_HMR_1121_REV [endoplasmic reticulum] -> 12-keto-LTB4 [endoplasmic reticulum] + GSH [endoplasmic reticulum]
   Genes: MGST3

224. (reversible) (No9) (HMR_1121_REVNo9)
   3.7037e-06 prot_O14684 [extracellular] + pmet_HMR_1121_REV [endoplasmic reticulum] -> 12-keto-LTB4 [endoplasmic reticulum] + GSH [endoplasmic reticulum]
   Genes: PTGES

225. (reversible) (No10) (HMR_1121_REVNo10)
   2.8935e-08 prot_P78417 [extracellular] + pmet_HMR_1121_REV [endoplasmic reticulum] -> 12-keto-LTB4 [endoplasmic reticulum] + GSH [endoplasmic reticulum]
   Genes: GSTO1

226. (reversible) (No11) (HMR_1121_REVNo11)
   2.8935e-08 prot_Q03013 [extracellular] + pmet_HMR_1121_REV [endoplasmic reticulum] -> 12-keto-LTB4 [endoplasmic reticulum] + GSH [endoplasmic reticulum]
   Genes: GSTM4

227. (reversible) (No12) (HMR_1121_REVNo12)
   2.8935e-08 prot_O15217 [extracellular] + pmet_HMR_1121_REV [endoplasmic reticulum] -> 12-keto-LTB4 [endoplasmic reticulum] + GSH [endoplasmic reticulum]
   Genes: GSTA4

228. (reversible) (No13) (HMR_1121_REVNo13)
   2.8935e-08 prot_Q9Y2Q3 [extracellular] + pmet_HMR_1121_REV [endoplasmic reticulum] -> 12-keto-LTB4 [endoplasmic reticulum] + GSH [endoplasmic reticulum]
   Genes: GSTK1

229. (reversible) (No14) (HMR_1121_REVNo14)
   2.8935e-08 prot_P28161 [extracellular] + pmet_HMR_1121_REV [endoplasmic reticulum] -> 12-keto-LTB4 [endoplasmic reticulum] + GSH [endoplasmic reticulum]
   Genes: GSTM2

230. (No2) (HMR_1121No2)
   2.0276e-07 prot_P09211 [extracellular] + pmet_HMR_1121 [endoplasmic reticulum] -> 12-oxo-c-LTB3 [endoplasmic reticulum]
   Genes: GSTP1

231. (No3) (HMR_1121No3)
   2.0276e-07 prot_Q99735 [extracellular] + pmet_HMR_1121 [endoplasmic reticulum] -> 12-oxo-c-LTB3 [endoplasmic reticulum]
   Genes: MGST2

232. (No4) (HMR_1121No4)
   2.0276e-07 prot_O43708 [extracellular] + pmet_HMR_1121 [endoplasmic reticulum] -> 12-oxo-c-LTB3 [endoplasmic reticulum]
   Genes: GSTZ1

233. (No5) (HMR_1121No5)
   2.0276e-07 prot_P0CG30 [extracellular] + pmet_HMR_1121 [endoplasmic reticulum] -> 12-oxo-c-LTB3 [endoplasmic reticulum]
   Genes: GSTT2B

234. (No6) (HMR_1121No6)
   2.0276e-07 prot_P09488 [extracellular] + pmet_HMR_1121 [endoplasmic reticulum] -> 12-oxo-c-LTB3 [endoplasmic reticulum]
   Genes: GSTM1

235. (No7) (HMR_1121No7)
   2.0276e-07 prot_P21266 [extracellular] + pmet_HMR_1121 [endoplasmic reticulum] -> 12-oxo-c-LTB3 [endoplasmic reticulum]
   Genes: GSTM3

236. (No8) (HMR_1121No8)
   2.0276e-07 prot_O14880 [extracellular] + pmet_HMR_1121 [endoplasmic reticulum] -> 12-oxo-c-LTB3 [endoplasmic reticulum]
   Genes: MGST3

237. (No9) (HMR_1121No9)
   3.7037e-06 prot_O14684 [extracellular] + pmet_HMR_1121 [endoplasmic reticulum] -> 12-oxo-c-LTB3 [endoplasmic reticulum]
   Genes: PTGES

238. (No10) (HMR_1121No10)
   2.0276e-07 prot_P78417 [extracellular] + pmet_HMR_1121 [endoplasmic reticulum] -> 12-oxo-c-LTB3 [endoplasmic reticulum]
   Genes: GSTO1

239. (No11) (HMR_1121No11)
   2.0276e-07 prot_Q03013 [extracellular] + pmet_HMR_1121 [endoplasmic reticulum] -> 12-oxo-c-LTB3 [endoplasmic reticulum]
   Genes: GSTM4

240. (No12) (HMR_1121No12)
   2.0276e-07 prot_O15217 [extracellular] + pmet_HMR_1121 [endoplasmic reticulum] -> 12-oxo-c-LTB3 [endoplasmic reticulum]
   Genes: GSTA4

241. (No13) (HMR_1121No13)
   2.0276e-07 prot_Q9Y2Q3 [extracellular] + pmet_HMR_1121 [endoplasmic reticulum] -> 12-oxo-c-LTB3 [endoplasmic reticulum]
   Genes: GSTK1

242. (No14) (HMR_1121No14)
   2.0276e-07 prot_P28161 [extracellular] + pmet_HMR_1121 [endoplasmic reticulum] -> 12-oxo-c-LTB3 [endoplasmic reticulum]
   Genes: GSTM2

243. (No2) (HMR_1103No2)
   1.1292e-06 prot_P16152 [extracellular] + pmet_HMR_1103 [endoplasmic reticulum] -> 12-keto-LTB4 [endoplasmic reticulum] + H+ [endoplasmic reticulum] + NADH [endoplasmic reticulum]
   Genes: CBR1

244. (No3) (HMR_1103No3)
   1.1292e-06 prot_O75828 [extracellular] + pmet_HMR_1103 [endoplasmic reticulum] -> 12-keto-LTB4 [endoplasmic reticulum] + H+ [endoplasmic reticulum] + NADH [endoplasmic reticulum]
   Genes: CBR3

245. (arm) (arm_HMR_1105)
   leukotriene B4 + NADP+ -> pmet_HMR_1105  (peroxisome)
   Genes: DHRS4 or CBR1 or CBR3

246. (No1) (HMR_1105No1)
   1.1431e-06 prot_Q9BTZ2 [extracellular] + pmet_HMR_1105 [peroxisome] -> 12-keto-LTB4 [peroxisome] + H+ [peroxisome] + NADPH [peroxisome]
   Genes: DHRS4

247. (arm) (arm_HMR_1122)
   12-keto-LTB4 + GSH -> pmet_HMR_1122  (peroxisome)
   Genes: MGST1 or GSTP1 or MGST2 or GSTZ1 or GSTT2B or GSTM1 or GSTM3 or MGST3 or PTGES or GSTO1 or GSTM4 or GSTA4 or GSTK1 or GSTM2

248. (No1) (HMR_1122No1)
   2.0276e-07 prot_P10620 [extracellular] + pmet_HMR_1122 [peroxisome] -> 12-oxo-c-LTB3 [peroxisome]
   Genes: MGST1

249. (reversible) (arm) (arm_HMR_1122_REV)
   12-oxo-c-LTB3 -> pmet_HMR_1122_REV  (peroxisome)
   Genes: MGST1 or GSTP1 or MGST2 or GSTZ1 or GSTT2B or GSTM1 or GSTM3 or MGST3 or PTGES or GSTO1 or GSTM4 or GSTA4 or GSTK1 or GSTM2

250. (reversible) (No1) (HMR_1122_REVNo1)
   2.8935e-08 prot_P10620 [extracellular] + pmet_HMR_1122_REV [peroxisome] -> 12-keto-LTB4 [peroxisome] + GSH [peroxisome]
   Genes: MGST1

251. (arm) (arm_HMR_1230)
   12-keto-LTB4 + H+ + NADH -> pmet_HMR_1230  (peroxisome)
   Genes: PTGR1 or HSD17B12

252. (No1) (HMR_1230No1)
   3.7037e-06 prot_Q14914 [extracellular] + pmet_HMR_1230 [peroxisome] -> 10,11-dihydro-12-oxo-LTB4 [peroxisome] + NAD+ [peroxisome]
   Genes: PTGR1

253. (arm) (arm_HMR_1233)
   10,11-dihydro-12-oxo-LTB4 + H+ + NADPH -> pmet_HMR_1233  (peroxisome)
   Genes: DHRS4 or CBR1 or CBR3

254. (No1) (HMR_1233No1)
   1.5518e-06 prot_Q9BTZ2 [extracellular] + pmet_HMR_1233 [peroxisome] -> 10,11-dihydro-LTB4 [peroxisome] + NADP+ [peroxisome]
   Genes: DHRS4

255. (reversible) (arm) (arm_HMR_1266_REV)
   10,11-dihydro-LTB4 + ATP + CoA -> pmet_HMR_1266_REV  (peroxisome)
   Genes: ACSL4 or ACSL3 or ACSL1 or ACSL5

256. (reversible) (No1) (HMR_1266_REVNo1)
   0.0095785 prot_O60488 [extracellular] + pmet_HMR_1266_REV [peroxisome] -> 10,11-dihydro-LTB4-CoA [peroxisome] + AMP [peroxisome] + PPi [peroxisome]
   Genes: ACSL4

257. (arm) (arm_HMR_1266)
   10,11-dihydro-LTB4-CoA + AMP + PPi -> pmet_HMR_1266  (peroxisome)
   Genes: ACSL4 or ACSL3 or ACSL1 or ACSL5

258. (No1) (HMR_1266No1)
   0.00023148 prot_O60488 [extracellular] + pmet_HMR_1266 [peroxisome] -> 10,11-dihydro-LTB4 [peroxisome] + ATP [peroxisome] + CoA [peroxisome]
   Genes: ACSL4

259. (No2) (HMR_1266No2)
   0.00023148 prot_O95573 [extracellular] + pmet_HMR_1266 [peroxisome] -> 10,11-dihydro-LTB4 [peroxisome] + ATP [peroxisome] + CoA [peroxisome]
   Genes: ACSL3

260. (No3) (HMR_1266No3)
   0.00023148 prot_P33121 [extracellular] + pmet_HMR_1266 [peroxisome] -> 10,11-dihydro-LTB4 [peroxisome] + ATP [peroxisome] + CoA [peroxisome]
   Genes: ACSL1

261. (No4) (HMR_1266No4)
   0.00023148 prot_Q9ULC5 [extracellular] + pmet_HMR_1266 [peroxisome] -> 10,11-dihydro-LTB4 [peroxisome] + ATP [peroxisome] + CoA [peroxisome]
   Genes: ACSL5

262. (arm) (arm_HMR_1271)
   10,11-dihydro-LTB4-CoA + O2 -> pmet_HMR_1271  (peroxisome)
   Genes: ACOX3 or ACOX1

263. (No1) (HMR_1271No1)
   12.8601 prot_O15254 [extracellular] + pmet_HMR_1271 [peroxisome] -> 5(S),12(R)-dihydroxy-eicosa-2,8-trans-6,14-cis-tetraenoyl-CoA [peroxisome] + H2O2 [peroxisome]
   Genes: ACOX3

264. (No1) (HMR_1273No1)
   5(S),12(R)-dihydroxy-eicosa-2,8-trans-6,14-cis-tetraenoyl-CoA [peroxisome] + H2O [peroxisome] + 1.5288e-07 prot_P40939 [extracellular] + 1.5288e-07 prot_Q08426 [extracellular] + 1.5288e-07 prot_O75521 [extracellular] + 1.5288e-07 prot_P42126 [extracellular] -> 3(S),5(S),12(R)-trihydroxy-eicosa-8-trans-6,14-cis-trienoyl-CoA [peroxisome]
   Genes: HADHA and EHHADH and ECI1 and ECI2

265. (No1) (HMR_1275No1)
   3(S),5(S),12(R)-trihydroxy-eicosa-8-trans-6,14-cis-trienoyl-CoA [peroxisome] + NAD+ [peroxisome] + 1.5288e-07 prot_Q08426 [extracellular] + 1.5288e-07 prot_P09110 [extracellular] + 1.5288e-07 prot_P51659 [extracellular] -> 3-oxo-5(S),12(R)-dihydroxy-eicosa-8-trans-6,14-cis-trienoyl-CoA [peroxisome] + H+ [peroxisome] + NADH [peroxisome]
   Genes: ACAA1 and EHHADH and HSD17B4

266. (No1) (HMR_1277No1)
   3-oxo-5(S),12(R)-dihydroxy-eicosa-8-trans-6,14-cis-trienoyl-CoA [peroxisome] + CoA [peroxisome] + 1.8769e-05 prot_P09110 [extracellular] + 1.8769e-05 prot_Q9ULV0 [extracellular] -> 3(S),10(R)-OH-octadeca-6-trans-4,12-cis-trienoyl-CoA [peroxisome] + acetyl-CoA [peroxisome]
   Genes: ACAA1 and MYO5B

267. (arm) (arm_HMR_1279)
   3(S),10(R)-OH-octadeca-6-trans-4,12-cis-trienoyl-CoA + H2O -> pmet_HMR_1279  (peroxisome)
   Genes: ACOT7 or ACOT2 or ACOT4

268. (No1) (HMR_1279No1)
   8.4175e-07 prot_O00154 [extracellular] + pmet_HMR_1279 [peroxisome] -> 3(S),10(R)-OH-octadeca-6-trans-4,12-cis-trienoate [peroxisome] + CoA [peroxisome] + H+ [peroxisome]
   Genes: ACOT7

269. (No2) (HMR_1279No2)
   8.4175e-07 prot_P49753 [extracellular] + pmet_HMR_1279 [peroxisome] -> 3(S),10(R)-OH-octadeca-6-trans-4,12-cis-trienoate [peroxisome] + CoA [peroxisome] + H+ [peroxisome]
   Genes: ACOT2

270. (No3) (HMR_1279No3)
   8.4175e-07 prot_Q8N9L9 [extracellular] + pmet_HMR_1279 [peroxisome] -> 3(S),10(R)-OH-octadeca-6-trans-4,12-cis-trienoate [peroxisome] + CoA [peroxisome] + H+ [peroxisome]
   Genes: ACOT4

271. (No2) (HMR_1271No2)
   12.8601 prot_Q15067 [extracellular] + pmet_HMR_1271 [peroxisome] -> 5(S),12(R)-dihydroxy-eicosa-2,8-trans-6,14-cis-tetraenoyl-CoA [peroxisome] + H2O2 [peroxisome]
   Genes: ACOX1

272. (reversible) (No2) (HMR_1266_REVNo2)
   0.0095785 prot_O95573 [extracellular] + pmet_HMR_1266_REV [peroxisome] -> 10,11-dihydro-LTB4-CoA [peroxisome] + AMP [peroxisome] + PPi [peroxisome]
   Genes: ACSL3

273. (reversible) (No3) (HMR_1266_REVNo3)
   0.0095785 prot_P33121 [extracellular] + pmet_HMR_1266_REV [peroxisome] -> 10,11-dihydro-LTB4-CoA [peroxisome] + AMP [peroxisome] + PPi [peroxisome]
   Genes: ACSL1

274. (reversible) (No4) (HMR_1266_REVNo4)
   0.0095785 prot_Q9ULC5 [extracellular] + pmet_HMR_1266_REV [peroxisome] -> 10,11-dihydro-LTB4-CoA [peroxisome] + AMP [peroxisome] + PPi [peroxisome]
   Genes: ACSL5

275. (No2) (HMR_1233No2)
   1.5518e-06 prot_P16152 [extracellular] + pmet_HMR_1233 [peroxisome] -> 10,11-dihydro-LTB4 [peroxisome] + NADP+ [peroxisome]
   Genes: CBR1

276. (No3) (HMR_1233No3)
   1.5518e-06 prot_O75828 [extracellular] + pmet_HMR_1233 [peroxisome] -> 10,11-dihydro-LTB4 [peroxisome] + NADP+ [peroxisome]
   Genes: CBR3

277. (reversible) (arm) (arm_HMR_1282_REV)
   10,11-dihydro-12-oxo-LTB4 + H+ + NADPH -> pmet_HMR_1282_REV  (peroxisome)
   Genes: DHRS4 or CBR1 or CBR3

278. (reversible) (No1) (HMR_1282_REVNo1)
   1.5518e-06 prot_Q9BTZ2 [extracellular] + pmet_HMR_1282_REV [peroxisome] -> 10,11-dihydro-12-epi-LTB4 [peroxisome] + NADP+ [peroxisome]
   Genes: DHRS4

279. (arm) (arm_HMR_1282)
   10,11-dihydro-12-epi-LTB4 + NADP+ -> pmet_HMR_1282  (peroxisome)
   Genes: DHRS4 or CBR1 or CBR3

280. (No1) (HMR_1282No1)
   1.1431e-06 prot_Q9BTZ2 [extracellular] + pmet_HMR_1282 [peroxisome] -> 10,11-dihydro-12-oxo-LTB4 [peroxisome] + H+ [peroxisome] + NADPH [peroxisome]
   Genes: DHRS4

281. (No2) (HMR_1282No2)
   1.1431e-06 prot_P16152 [extracellular] + pmet_HMR_1282 [peroxisome] -> 10,11-dihydro-12-oxo-LTB4 [peroxisome] + H+ [peroxisome] + NADPH [peroxisome]
   Genes: CBR1

282. (No3) (HMR_1282No3)
   1.1431e-06 prot_O75828 [extracellular] + pmet_HMR_1282 [peroxisome] -> 10,11-dihydro-12-oxo-LTB4 [peroxisome] + H+ [peroxisome] + NADPH [peroxisome]
   Genes: CBR3

283. (reversible) (No2) (HMR_1282_REVNo2)
   1.5518e-06 prot_P16152 [extracellular] + pmet_HMR_1282_REV [peroxisome] -> 10,11-dihydro-12-epi-LTB4 [peroxisome] + NADP+ [peroxisome]
   Genes: CBR1

284. (reversible) (No3) (HMR_1282_REVNo3)
   1.5518e-06 prot_O75828 [extracellular] + pmet_HMR_1282_REV [peroxisome] -> 10,11-dihydro-12-epi-LTB4 [peroxisome] + NADP+ [peroxisome]
   Genes: CBR3

285. (No2) (HMR_1230No2)
   4.7893e-05 prot_Q53GQ0 [extracellular] + pmet_HMR_1230 [peroxisome] -> 10,11-dihydro-12-oxo-LTB4 [peroxisome] + NAD+ [peroxisome]
   Genes: HSD17B12

286. (reversible) (No2) (HMR_1122_REVNo2)
   2.8935e-08 prot_P09211 [extracellular] + pmet_HMR_1122_REV [peroxisome] -> 12-keto-LTB4 [peroxisome] + GSH [peroxisome]
   Genes: GSTP1

287. (reversible) (No3) (HMR_1122_REVNo3)
   2.8935e-08 prot_Q99735 [extracellular] + pmet_HMR_1122_REV [peroxisome] -> 12-keto-LTB4 [peroxisome] + GSH [peroxisome]
   Genes: MGST2

288. (reversible) (No4) (HMR_1122_REVNo4)
   2.8935e-08 prot_O43708 [extracellular] + pmet_HMR_1122_REV [peroxisome] -> 12-keto-LTB4 [peroxisome] + GSH [peroxisome]
   Genes: GSTZ1

289. (reversible) (No5) (HMR_1122_REVNo5)
   2.8935e-08 prot_P0CG30 [extracellular] + pmet_HMR_1122_REV [peroxisome] -> 12-keto-LTB4 [peroxisome] + GSH [peroxisome]
   Genes: GSTT2B

290. (reversible) (No6) (HMR_1122_REVNo6)
   2.8935e-08 prot_P09488 [extracellular] + pmet_HMR_1122_REV [peroxisome] -> 12-keto-LTB4 [peroxisome] + GSH [peroxisome]
   Genes: GSTM1

291. (reversible) (No7) (HMR_1122_REVNo7)
   2.8935e-08 prot_P21266 [extracellular] + pmet_HMR_1122_REV [peroxisome] -> 12-keto-LTB4 [peroxisome] + GSH [peroxisome]
   Genes: GSTM3

292. (reversible) (No8) (HMR_1122_REVNo8)
   2.8935e-08 prot_O14880 [extracellular] + pmet_HMR_1122_REV [peroxisome] -> 12-keto-LTB4 [peroxisome] + GSH [peroxisome]
   Genes: MGST3

293. (reversible) (No9) (HMR_1122_REVNo9)
   3.7037e-06 prot_O14684 [extracellular] + pmet_HMR_1122_REV [peroxisome] -> 12-keto-LTB4 [peroxisome] + GSH [peroxisome]
   Genes: PTGES

294. (reversible) (No10) (HMR_1122_REVNo10)
   2.8935e-08 prot_P78417 [extracellular] + pmet_HMR_1122_REV [peroxisome] -> 12-keto-LTB4 [peroxisome] + GSH [peroxisome]
   Genes: GSTO1

295. (reversible) (No11) (HMR_1122_REVNo11)
   2.8935e-08 prot_Q03013 [extracellular] + pmet_HMR_1122_REV [peroxisome] -> 12-keto-LTB4 [peroxisome] + GSH [peroxisome]
   Genes: GSTM4

296. (reversible) (No12) (HMR_1122_REVNo12)
   2.8935e-08 prot_O15217 [extracellular] + pmet_HMR_1122_REV [peroxisome] -> 12-keto-LTB4 [peroxisome] + GSH [peroxisome]
   Genes: GSTA4

297. (reversible) (No13) (HMR_1122_REVNo13)
   2.8935e-08 prot_Q9Y2Q3 [extracellular] + pmet_HMR_1122_REV [peroxisome] -> 12-keto-LTB4 [peroxisome] + GSH [peroxisome]
   Genes: GSTK1

298. (reversible) (No14) (HMR_1122_REVNo14)
   2.8935e-08 prot_P28161 [extracellular] + pmet_HMR_1122_REV [peroxisome] -> 12-keto-LTB4 [peroxisome] + GSH [peroxisome]
   Genes: GSTM2

299. (reversible) (arm) (arm_HMR_1125_REV)
   12-oxo-c-LTB3 + H+ + NADPH -> pmet_HMR_1125_REV  (peroxisome)
   Genes: DHRS4 or CBR1 or CBR3

300. (reversible) (No1) (HMR_1125_REVNo1)
   1.5518e-06 prot_Q9BTZ2 [extracellular] + pmet_HMR_1125_REV [peroxisome] -> 10,11-dihydro-12R-hydroxy-LTC4 [peroxisome] + NADP+ [peroxisome]
   Genes: DHRS4

301. (arm) (arm_HMR_1125)
   10,11-dihydro-12R-hydroxy-LTC4 + NADP+ -> pmet_HMR_1125  (peroxisome)
   Genes: DHRS4 or CBR1 or CBR3

302. (No1) (HMR_1125No1)
   1.1431e-06 prot_Q9BTZ2 [extracellular] + pmet_HMR_1125 [peroxisome] -> 12-oxo-c-LTB3 [peroxisome] + H+ [peroxisome] + NADPH [peroxisome]
   Genes: DHRS4

303. (No2) (HMR_1125No2)
   1.1431e-06 prot_P16152 [extracellular] + pmet_HMR_1125 [peroxisome] -> 12-oxo-c-LTB3 [peroxisome] + H+ [peroxisome] + NADPH [peroxisome]
   Genes: CBR1

304. (No3) (HMR_1125No3)
   1.1431e-06 prot_O75828 [extracellular] + pmet_HMR_1125 [peroxisome] -> 12-oxo-c-LTB3 [peroxisome] + H+ [peroxisome] + NADPH [peroxisome]
   Genes: CBR3

305. (reversible) (No2) (HMR_1125_REVNo2)
   1.5518e-06 prot_P16152 [extracellular] + pmet_HMR_1125_REV [peroxisome] -> 10,11-dihydro-12R-hydroxy-LTC4 [peroxisome] + NADP+ [peroxisome]
   Genes: CBR1

306. (reversible) (No3) (HMR_1125_REVNo3)
   1.5518e-06 prot_O75828 [extracellular] + pmet_HMR_1125_REV [peroxisome] -> 10,11-dihydro-12R-hydroxy-LTC4 [peroxisome] + NADP+ [peroxisome]
   Genes: CBR3

307. (No2) (HMR_1122No2)
   2.0276e-07 prot_P09211 [extracellular] + pmet_HMR_1122 [peroxisome] -> 12-oxo-c-LTB3 [peroxisome]
   Genes: GSTP1

308. (No3) (HMR_1122No3)
   2.0276e-07 prot_Q99735 [extracellular] + pmet_HMR_1122 [peroxisome] -> 12-oxo-c-LTB3 [peroxisome]
   Genes: MGST2

309. (No4) (HMR_1122No4)
   2.0276e-07 prot_O43708 [extracellular] + pmet_HMR_1122 [peroxisome] -> 12-oxo-c-LTB3 [peroxisome]
   Genes: GSTZ1

310. (No5) (HMR_1122No5)
   2.0276e-07 prot_P0CG30 [extracellular] + pmet_HMR_1122 [peroxisome] -> 12-oxo-c-LTB3 [peroxisome]
   Genes: GSTT2B

311. (No6) (HMR_1122No6)
   2.0276e-07 prot_P09488 [extracellular] + pmet_HMR_1122 [peroxisome] -> 12-oxo-c-LTB3 [peroxisome]
   Genes: GSTM1

312. (No7) (HMR_1122No7)
   2.0276e-07 prot_P21266 [extracellular] + pmet_HMR_1122 [peroxisome] -> 12-oxo-c-LTB3 [peroxisome]
   Genes: GSTM3

313. (No8) (HMR_1122No8)
   2.0276e-07 prot_O14880 [extracellular] + pmet_HMR_1122 [peroxisome] -> 12-oxo-c-LTB3 [peroxisome]
   Genes: MGST3

314. (No9) (HMR_1122No9)
   3.7037e-06 prot_O14684 [extracellular] + pmet_HMR_1122 [peroxisome] -> 12-oxo-c-LTB3 [peroxisome]
   Genes: PTGES

315. (No10) (HMR_1122No10)
   2.0276e-07 prot_P78417 [extracellular] + pmet_HMR_1122 [peroxisome] -> 12-oxo-c-LTB3 [peroxisome]
   Genes: GSTO1

316. (No11) (HMR_1122No11)
   2.0276e-07 prot_Q03013 [extracellular] + pmet_HMR_1122 [peroxisome] -> 12-oxo-c-LTB3 [peroxisome]
   Genes: GSTM4

317. (No12) (HMR_1122No12)
   2.0276e-07 prot_O15217 [extracellular] + pmet_HMR_1122 [peroxisome] -> 12-oxo-c-LTB3 [peroxisome]
   Genes: GSTA4

318. (No13) (HMR_1122No13)
   2.0276e-07 prot_Q9Y2Q3 [extracellular] + pmet_HMR_1122 [peroxisome] -> 12-oxo-c-LTB3 [peroxisome]
   Genes: GSTK1

319. (No14) (HMR_1122No14)
   2.0276e-07 prot_P28161 [extracellular] + pmet_HMR_1122 [peroxisome] -> 12-oxo-c-LTB3 [peroxisome]
   Genes: GSTM2

320. (No2) (HMR_1105No2)
   1.1431e-06 prot_P16152 [extracellular] + pmet_HMR_1105 [peroxisome] -> 12-keto-LTB4 [peroxisome] + H+ [peroxisome] + NADPH [peroxisome]
   Genes: CBR1

321. (No3) (HMR_1105No3)
   1.1431e-06 prot_O75828 [extracellular] + pmet_HMR_1105 [peroxisome] -> 12-keto-LTB4 [peroxisome] + H+ [peroxisome] + NADPH [peroxisome]
   Genes: CBR3

322. (arm) (arm_HMR_1106)
   leukotriene B4 + NAD+ -> pmet_HMR_1106  (peroxisome)
   Genes: DHRS4 or CBR1 or CBR3

323. (No1) (HMR_1106No1)
   1.1292e-06 prot_Q9BTZ2 [extracellular] + pmet_HMR_1106 [peroxisome] -> 12-keto-LTB4 [peroxisome] + H+ [peroxisome] + NADH [peroxisome]
   Genes: DHRS4

324. (No2) (HMR_1106No2)
   1.1292e-06 prot_P16152 [extracellular] + pmet_HMR_1106 [peroxisome] -> 12-keto-LTB4 [peroxisome] + H+ [peroxisome] + NADH [peroxisome]
   Genes: CBR1

325. (No3) (HMR_1106No3)
   1.1292e-06 prot_O75828 [extracellular] + pmet_HMR_1106 [peroxisome] -> 12-keto-LTB4 [peroxisome] + H+ [peroxisome] + NADH [peroxisome]
   Genes: CBR3

326. (No1) (HMR_1236No1)
   20-OH-10,11-dihydro-LTB4 [cytosol] + H+ [cytosol] + NADPH [cytosol] + O2 [cytosol] + 0.0006065 prot_Q9HBI6 [extracellular] -> 10,11-dihydro-20-dihydroxy-LTB4 [cytosol] + H2O [cytosol] + NADP+ [cytosol]
   Genes: CYP4F11

327. (No1) (HMR_1238No1)
   10,11-dihydro-20-dihydroxy-LTB4 [cytosol] + H+ [cytosol] + NADPH [cytosol] + O2 [cytosol] + 0.0006065 prot_Q9HBI6 [extracellular] -> 10,11-dihydro-20-trihydroxy-LTB4 [cytosol] + H2O [cytosol] + NADP+ [cytosol]
   Genes: CYP4F11

328. HMR_1241
   10,11-dihydro-20-trihydroxy-LTB4 -> 20-COOH-10,11-dihydro-LTB4 + H+ + H2O  (cytosol)

329. (reversible) (HMR_1241_REV)
   20-COOH-10,11-dihydro-LTB4 + H+ + H2O -> 10,11-dihydro-20-trihydroxy-LTB4  (cytosol)

330. (arm) (arm_HMR_1244)
   20-COOH-10,11-dihydro-LTB4 + NADP+ -> pmet_HMR_1244  (cytosol)
   Genes: DHRS4 or CBR1 or CBR3

331. (No1) (HMR_1244No1)
   1.1431e-06 prot_Q9BTZ2 [extracellular] + pmet_HMR_1244 [cytosol] -> 20-COOH-LTB4 [cytosol] + H+ [cytosol] + NADPH [cytosol]
   Genes: DHRS4

332. (arm) (arm_HMR_1132)
   20-COOH-LTB4 + 2 H+ + NADH -> pmet_HMR_1132  (cytosol)
   Genes: ALDH3A2 or ALDH2 or ALDH1B1 or ALDH9A1 or ALDH7A1

333. (No1) (HMR_1132No1)
   1.1574e-06 prot_P51648 [extracellular] + pmet_HMR_1132 [cytosol] -> 20-oxo-LTB4 [cytosol] + H2O [cytosol] + NAD+ [cytosol]
   Genes: ALDH3A2

334. (reversible) (No1) (HMR_1129_REVNo1)
   20-oxo-LTB4 [cytosol] + H+ [cytosol] + NADH [cytosol] + 5.4466e-07 prot_P11766 [extracellular] -> 20-OH-LTB4 [cytosol] + NAD+ [cytosol]
   Genes: ADH5

335. (No1) (HMR_1129No1)
   20-OH-LTB4 [cytosol] + NAD+ [cytosol] + 1.5288e-07 prot_P11766 [extracellular] -> 20-oxo-LTB4 [cytosol] + H+ [cytosol] + NADH [cytosol]
   Genes: ADH5

336. (reversible) (arm) (arm_HMR_1132_REV)
   20-oxo-LTB4 + H2O + NAD+ -> pmet_HMR_1132_REV  (cytosol)
   Genes: ALDH3A2 or ALDH2 or ALDH1B1 or ALDH9A1 or ALDH7A1

337. (reversible) (No1) (HMR_1132_REVNo1)
   7.9365e-05 prot_P51648 [extracellular] + pmet_HMR_1132_REV [cytosol] -> 20-COOH-LTB4 [cytosol] + 2 H+ [cytosol] + NADH [cytosol]
   Genes: ALDH3A2

338. (arm) (arm_HMR_1248)
   20-COOH-LTB4 + ATP + CoA -> pmet_HMR_1248  (cytosol)
   Genes: ACSL4 or ACSL3 or ACSL1 or ACSL5

339. (No1) (HMR_1248No1)
   0.0095785 prot_O60488 [extracellular] + pmet_HMR_1248 [cytosol] -> 20-CoA-20-oxo-LTB4 [cytosol] + AMP [cytosol] + PPi [cytosol]
   Genes: ACSL4

340. (reversible) (arm) (arm_HMR_1248_REV)
   20-CoA-20-oxo-LTB4 + AMP + PPi -> pmet_HMR_1248_REV  (cytosol)
   Genes: ACSL4 or ACSL3 or ACSL1 or ACSL5

341. (reversible) (No1) (HMR_1248_REVNo1)
   0.00023148 prot_O60488 [extracellular] + pmet_HMR_1248_REV [cytosol] -> 20-COOH-LTB4 [cytosol] + ATP [cytosol] + CoA [cytosol]
   Genes: ACSL4

342. (reversible) (No2) (HMR_1248_REVNo2)
   0.00023148 prot_O95573 [extracellular] + pmet_HMR_1248_REV [cytosol] -> 20-COOH-LTB4 [cytosol] + ATP [cytosol] + CoA [cytosol]
   Genes: ACSL3

343. (reversible) (No3) (HMR_1248_REVNo3)
   0.00023148 prot_P33121 [extracellular] + pmet_HMR_1248_REV [cytosol] -> 20-COOH-LTB4 [cytosol] + ATP [cytosol] + CoA [cytosol]
   Genes: ACSL1

344. (reversible) (No4) (HMR_1248_REVNo4)
   0.00023148 prot_Q9ULC5 [extracellular] + pmet_HMR_1248_REV [cytosol] -> 20-COOH-LTB4 [cytosol] + ATP [cytosol] + CoA [cytosol]
   Genes: ACSL5

345. (No2) (HMR_1248No2)
   0.0095785 prot_O95573 [extracellular] + pmet_HMR_1248 [cytosol] -> 20-CoA-20-oxo-LTB4 [cytosol] + AMP [cytosol] + PPi [cytosol]
   Genes: ACSL3

346. (No3) (HMR_1248No3)
   0.0095785 prot_P33121 [extracellular] + pmet_HMR_1248 [cytosol] -> 20-CoA-20-oxo-LTB4 [cytosol] + AMP [cytosol] + PPi [cytosol]
   Genes: ACSL1

347. (No4) (HMR_1248No4)
   0.0095785 prot_Q9ULC5 [extracellular] + pmet_HMR_1248 [cytosol] -> 20-CoA-20-oxo-LTB4 [cytosol] + AMP [cytosol] + PPi [cytosol]
   Genes: ACSL5

348. (reversible) (No2) (HMR_1132_REVNo2)
   7.9365e-05 prot_P05091 [extracellular] + pmet_HMR_1132_REV [cytosol] -> 20-COOH-LTB4 [cytosol] + 2 H+ [cytosol] + NADH [cytosol]
   Genes: ALDH2

349. (reversible) (No3) (HMR_1132_REVNo3)
   7.9365e-05 prot_P30837 [extracellular] + pmet_HMR_1132_REV [cytosol] -> 20-COOH-LTB4 [cytosol] + 2 H+ [cytosol] + NADH [cytosol]
   Genes: ALDH1B1

350. (reversible) (No4) (HMR_1132_REVNo4)
   7.9365e-05 prot_P49189 [extracellular] + pmet_HMR_1132_REV [cytosol] -> 20-COOH-LTB4 [cytosol] + 2 H+ [cytosol] + NADH [cytosol]
   Genes: ALDH9A1

351. (reversible) (No5) (HMR_1132_REVNo5)
   7.9365e-05 prot_P49419 [extracellular] + pmet_HMR_1132_REV [cytosol] -> 20-COOH-LTB4 [cytosol] + 2 H+ [cytosol] + NADH [cytosol]
   Genes: ALDH7A1

352. (No2) (HMR_1132No2)
   1.1574e-06 prot_P05091 [extracellular] + pmet_HMR_1132 [cytosol] -> 20-oxo-LTB4 [cytosol] + H2O [cytosol] + NAD+ [cytosol]
   Genes: ALDH2

353. (No3) (HMR_1132No3)
   1.1574e-06 prot_P30837 [extracellular] + pmet_HMR_1132 [cytosol] -> 20-oxo-LTB4 [cytosol] + H2O [cytosol] + NAD+ [cytosol]
   Genes: ALDH1B1

354. (No4) (HMR_1132No4)
   1.1574e-06 prot_P49189 [extracellular] + pmet_HMR_1132 [cytosol] -> 20-oxo-LTB4 [cytosol] + H2O [cytosol] + NAD+ [cytosol]
   Genes: ALDH9A1

355. (No5) (HMR_1132No5)
   1.1574e-06 prot_P49419 [extracellular] + pmet_HMR_1132 [cytosol] -> 20-oxo-LTB4 [cytosol] + H2O [cytosol] + NAD+ [cytosol]
   Genes: ALDH7A1

356. (No2) (HMR_1244No2)
   1.1431e-06 prot_P16152 [extracellular] + pmet_HMR_1244 [cytosol] -> 20-COOH-LTB4 [cytosol] + H+ [cytosol] + NADPH [cytosol]
   Genes: CBR1

357. (No3) (HMR_1244No3)
   1.1431e-06 prot_O75828 [extracellular] + pmet_HMR_1244 [cytosol] -> 20-COOH-LTB4 [cytosol] + H+ [cytosol] + NADPH [cytosol]
   Genes: CBR3

358. (arm) (arm_HMR_1245)
   20-COOH-10,11-dihydro-LTB4 + NADP+ -> pmet_HMR_1245  (mitochondria)
   Genes: DHRS4 or CBR1 or CBR3

359. (No1) (HMR_1245No1)
   1.1431e-06 prot_Q9BTZ2 [extracellular] + pmet_HMR_1245 [mitochondria] -> 20-COOH-LTB4 [mitochondria] + H+ [mitochondria] + NADPH [mitochondria]
   Genes: DHRS4

360. (arm) (arm_HMR_1133)
   20-COOH-LTB4 + 2 H+ + NADH -> pmet_HMR_1133  (mitochondria)
   Genes: ALDH3A2 or ALDH2 or ALDH1B1 or ALDH9A1 or ALDH7A1

361. (No1) (HMR_1133No1)
   1.1574e-06 prot_P51648 [extracellular] + pmet_HMR_1133 [mitochondria] -> 20-oxo-LTB4 [mitochondria] + H2O [mitochondria] + NAD+ [mitochondria]
   Genes: ALDH3A2